Nostoc-punctiforme (paromita98/RECONSTRUCTION-OF-GENOME-SCALE-METABOLIC-MODEL): muropeptide degradation
Organism: Nostoc punctiforme
17 reactions and 1 gene.

1. L-cysteinylglycine dipeptidase, EC 3.4.11.1, 3.4.1.1
   H2O + Cys-Gly -> Glycine + L-Cysteine  (cytosol)
   Genes: NC_010628_1_141455_142921
   KEGG R00899; MetaNetX MNXR95828

2. Nalpha-(beta-alanyl)-L-histidine hydrolase, EC 3.4.13.18
   H2O + Carnosine <-> beta-Alanine + L-Histidine  (cytosol)
   Genes: NC_010628_1_141455_142921
   KEGG R01166; MetaNetX MNXR106849

3. alpha-Aminobutyryl histidine hydrolase, EC 3.4.13.18
   H2O + Homocarnosine <-> L-Histidine + GABA  (cytosol)
   Genes: NC_010628_1_141455_142921
   KEGG R01992; MetaNetX MNXR95133

4. L-alanyl-gamma-L-glutamate peptidase, EC 3.4.13.18
   H2O + L-alanine-L-glutamate <-> L-Glutamate + L-Alanine  (cytosol)
   Genes: NC_010628_1_141455_142921
   MetaNetX MNXR101011

5. murein L,D-carboxypeptidase (murein5px4p) (periplasm), EC 3.4.17.13
   H2O + two disacharide linked murein units, pentapeptide crosslinked tetrapeptide (A2pm->D-ala) (middle of chain) <-> Ala-Ala + two disacharide linked murein units, tripeptide crosslinked tetrapeptide (A2pm->D-ala) (middle of chain)  (cytosol)

6. murein L,D-carboxypeptidase (murein5p5p) (periplasm), EC 3.4.17.13
   H2O + two linked disacharide pentapeptide murein units (uncrosslinked, middle of chain) <-> Ala-Ala + two linked disacharide pentapeptide and tripeptide murein units (uncrosslinked, middle of chain)  (cytosol)

7. murein L,D-carboxypeptidase (murein4p4p) (periplasm), EC 3.4.17.13
   H2O + two linked disacharide tetrapeptide murein units (uncrosslinked, middle of chain) <-> D-Alanine + two linked disacharide tetrapeptide and tripeptide murein units (uncrosslinked, middle of chain)  (cytosol)

8. murein L,D-carboxypeptidase (murein4p3p) (periplasm), EC 3.4.17.13
   H2O + two linked disacharide tetrapeptide and tripeptide murein units (uncrosslinked, middle of chain) <-> D-Alanine + two linked disacharide tripeptide murein units (uncrosslinked, middle of chain)  (cytosol)

9. murein L,D-carboxypeptidase (murein5px3p) (periplasm), EC 3.4.17.13
   H2O + two disacharide linked murein units, pentapeptide corsslinked tripeptide (A2pm->A2pm) (middle of chain) -> Ala-Ala + two disacharide linked murein units, tripeptide crosslinked tripeptide (A2pm->A2pm) (middle of chain)  (cytosol)

10. aminopeptidase, EC 3.4.13.18
   H2O + ala-L-asp-L -> L-Alanine + L-Aspartate  (cytosol)
   Genes: NC_010628_1_141455_142921
   MetaNetX MNXR123344

11. aminopeptidase, EC 3.4.13.18
   H2O + Gly-Met -> L-Methionine + Glycine  (cytosol)
   Genes: NC_010628_1_141455_142921
   MetaNetX MNXR123343

12. aminopeptidase, EC 3.4.13.18
   H2O + gly-asp-L -> L-Aspartate + Glycine  (cytosol)
   Genes: NC_010628_1_141455_142921
   MetaNetX MNXR123354

13. aminopeptidase, EC 3.4.13.18
   H2O + Ala-Gln -> L-Glutamine + L-Alanine  (cytosol)
   Genes: NC_010628_1_141455_142921
   MetaNetX MNXR123345

14. aminopeptidase, EC 3.4.13.18
   H2O + L-alanylglycine -> L-Alanine + Glycine  (cytosol)
   Genes: NC_010628_1_141455_142921
   MetaNetX MNXR123346

15. aminopeptidase, EC 3.4.13.18
   H2O + Ala-His -> L-Alanine + L-Histidine  (cytosol)
   Genes: NC_010628_1_141455_142921
   MetaNetX MNXR123347

16. aminopeptidase, EC 3.4.13.18
   H2O + Ala-Leu -> L-Alanine + L-Leucine  (cytosol)
   Genes: NC_010628_1_141455_142921
   MetaNetX MNXR123348

17. aminopeptidase, EC 3.4.13.18
   H2O + Gly-Gln -> L-Glutamine + Glycine  (cytosol)
   Genes: NC_010628_1_141455_142921
   MetaNetX MNXR123351